Cardiolipin Biosynthesis CL(16:0/18:2(9Z,12Z)/20:0/20:1(11Z)) (SMP0098575, PW099598)

Organism: Drosophila melanogaster
Category: Metabolic

Description:
Cardiolipin (CL) is an important component of the inner mitochondrial membrane where it constitutes about 20% of the total lipid composition. It is essential for the optimal function of numerous enzymes that are involved in mitochondrial energy metabolism (Wikipedia). Cardiolipin biosynthesis occurs mainly in the mitochondria, but there also exists an alternative synthesis route for CDP-diacylglycerol that takes place in the endoplasmic reticulum. This second route may supplement this pathway. All membrane-localized enzymes are coloured dark green in the image. First, dihydroxyacetone phosphate (or glycerone phosphate) from glycolysis is used by the cytosolic enzyme glycerol-3-phosphate dehydrogenase [NAD(+)] to synthesize sn-glycerol 3-phosphate. Second, the mitochondrial outer membrane enzyme glycerol-3-phosphate acyltransferase esterifies an acyl-group to the sn-1 position of sn-glycerol 3-phosphate to form 1-acyl-sn-glycerol 3-phosphate (lysophosphatidic acid or LPA). Third, the enzyme 1-acyl-sn-glycerol-3-phosphate acyltransferase converts LPA into phosphatidic acid (PA or 1,2-diacyl-sn-glycerol 3-phosphate) by esterifying an acyl-group to the sn-2 position of the glycerol backbone. PA is then transferred to the inner mitochondrial membrane to continue cardiolipin synthesis. Fourth, magnesium-dependent phosphatidate cytidylyltransferase catalyzes the conversion of PA into CDP-diacylglycerol. Fifth, CDP-diacylglycerol--glycerol-3-phosphate 3-phosphatidyltransferase synthesizes phosphatidylglycerophosphate (PGP). Sixth, phosphatidylglycerophosphatase and protein-tyrosine phosphatase dephosphorylates PGP to form phosphatidylglycerol (PG). Last, cardiolipin synthase catalyzes the synthesis of cardiolipin by transferring a phosphatidyl group from a second CDP-diacylglycerol to PG. It requires a divalent metal cation cofactor.

Proteins:
Phosphatidate cytidylyltransferase (CdsA-RA, B6IDT4); BcDNA.GH07066 (mino, Q9Y137); 1-acyl-sn-glycerol-3-phosphate acyltransferase (Agpat1, Q9VYJ4); Glycerol-3-phosphate dehydrogenase [NAD(+)], cytoplasmic (Gpdh, Q9VML0); CDP-diacylglycerol--glycerol-3-phosphate 3-phosphatidyltransferase (PL D, Q9VE36); Phosphatidylglycerophosphatase and protein-tyrosine phosphatase 1 (PTPMT1, Q9VCI6); Probable cardiolipin synthase (CMP-forming) (CLS, Q9VBN4)

Metabolites:
CDP-DG(16:0/18:2(9Z,12Z)); CDP-DG(20:0/20:1(11Z)); CL(16:0/18:2(9Z,12Z)/20:0/20:1(11Z)); Coenzyme A; Cytidine monophosphate; Cytidine triphosphate; Dihydroxyacetone phosphate; Glycerol 3-phosphate; Hydrogen Ion; LPA(16:0/0:0); Linoleoyl-CoA; NAD; NADH; PA(16:0/18:2(9Z,12Z)); PG(16:0/18:2(9Z,12Z)); PGP(16:0/18:2(9Z,12Z)); Palmityl-CoA; Phosphate; Pyrophosphate; Water

Reactions:
1. NADH + Dihydroxyacetone phosphate + Hydrogen Ion => NAD + Glycerol 3-phosphate; catalysed by Glycerol-3-phosphate dehydrogenase [NAD(+)], cytoplasmic (Gpdh)
2. Palmityl-CoA + Glycerol 3-phosphate => Coenzyme A + LPA(16:0/0:0); catalysed by BcDNA.GH07066 (mino)
3. Linoleoyl-CoA + LPA(16:0/0:0) => Coenzyme A + PA(16:0/18:2(9Z,12Z)); catalysed by 1-acyl-sn-glycerol-3-phosphate acyltransferase (Agpat1)
4. Transport: PA(16:0/18:2(9Z,12Z)) [Mitochondrial Outer Membrane] => PA(16:0/18:2(9Z,12Z)) [Mitochondrial Inner Membrane]
5. Cytidine triphosphate + PA(16:0/18:2(9Z,12Z)) => CDP-DG(16:0/18:2(9Z,12Z)) + Pyrophosphate; catalysed by Phosphatidate cytidylyltransferase (CdsA-RA); EC 2.7.7.41
6. CDP-DG(16:0/18:2(9Z,12Z)) + Glycerol 3-phosphate => Cytidine monophosphate + PGP(16:0/18:2(9Z,12Z)); catalysed by CDP-diacylglycerol--glycerol-3-phosphate 3-phosphatidyltransferase (PL D); EC 2.7.8.5
7. Water + PGP(16:0/18:2(9Z,12Z)) => PG(16:0/18:2(9Z,12Z)) + Phosphate; catalysed by Phosphatidylglycerophosphatase and protein-tyrosine phosphatase 1 (PTPMT1)
8. CDP-DG(20:0/20:1(11Z)) + PG(16:0/18:2(9Z,12Z)) => Cytidine monophosphate + CL(16:0/18:2(9Z,12Z)/20:0/20:1(11Z)); catalysed by Probable cardiolipin synthase (CMP-forming) (CLS)

Linked pathways:
Glycolysis via Dihydroxyacetone phosphate